RA7 (SystemsBioinformatics/pub-data): nicotine degradation III (VPP pathway)
Organism: Pseudomonas putida KT2440
4 reactions and 4 genes.

1. 2,5-dihydroxypyridine dioxygenase, EC 1.13.11.9
   2,5-dihydroxypyridine + oxygen → N-formylmaleamate + H+  (system)
   Genes: PP_3945

2. N-formylmaleamate deformylase, EC 3.5.1.106
   N-formylmaleamate + H2O → formate + maleamate + H+  (system)
   Genes: PP_3943

3. maleamate amidohydrolase, EC 3.5.1.107
   maleamate + H2O → ammonium + maleate  (system)
   Genes: PP_3941

4. maleate isomerase;maleate cis-trans isomerase, EC 5.2.1.1
   maleate ⇌ fumarate  (system)
   Genes: PP_3942